Cardiolipin Biosynthesis CL(i-13:0/a-13:0/i-24:0/a-25:0)[rac] (SMP0409190)

Organism: Mus musculus
Category: Metabolite Pathway / Metabolic

Description:
Cardiolipin (CL) is an important component of the inner mitochondrial membrane where it constitutes about 20% of the total lipid composition. It is essential for the optimal function of numerous enzymes that are involved in mitochondrial energy metabolism (Wikipedia). Cardiolipin biosynthesis occurs mainly in the mitochondria, but there also exists an alternative synthesis route for CDP-diacylglycerol that takes place in the endoplasmic reticulum. This second route may supplement this pathway. All membrane-localized enzymes are coloured dark green in the image. First, dihydroxyacetone phosphate (or glycerone phosphate) from glycolysis is used by the cytosolic enzyme glycerol-3-phosphate dehydrogenase [NAD(+)] to synthesize sn-glycerol 3-phosphate. Second, the mitochondrial outer membrane enzyme glycerol-3-phosphate acyltransferase esterifies an acyl-group to the sn-1 position of sn-glycerol 3-phosphate to form 1-acyl-sn-glycerol 3-phosphate (lysophosphatidic acid or LPA). Third, the enzyme 1-acyl-sn-glycerol-3-phosphate acyltransferase converts LPA into phosphatidic acid (PA or 1,2-diacyl-sn-glycerol 3-phosphate) by esterifying an acyl-group to the sn-2 position of the glycerol backbone. PA is then transferred to the inner mitochondrial membrane to continue cardiolipin synthesis. Fourth, magnesium-dependent phosphatidate cytidylyltransferase catalyzes the conversion of PA into CDP-diacylglycerol. Fifth, CDP-diacylglycerol--glycerol-3-phosphate 3-phosphatidyltransferase synthesizes phosphatidylglycerophosphate (PGP). Sixth, phosphatidylglycerophosphatase and protein-tyrosine phosphatase dephosphorylates PGP to form phosphatidylglycerol (PG). Last, cardiolipin synthase catalyzes the synthesis of cardiolipin by transferring a phosphatidyl group from a second CDP-diacylglycerol to PG. It requires a divalent metal cation cofactor.

References:
PMID 3027100, PMID 3755721, PMID 3015943, PMID 1721057, PMID 16682971, PMID 16141072